Generated by homology with MetaCyc database (JunGeng/Microbiota-D3): L-isoleucine biosynthesis IV
Organism: Veillonella parvula DSM 2008
3 reactions and 4 genes.

1. 2,3-dihydroxy-3-methylvalerate hydro-lyase;(R)-2,3-dihydroxy-3-methylpentanoate dehydratase;dihydroxy-acid dehydratase, EC 4.2.1.9
   (R)-2,3-dihydroxy-3-methylpentanoate → (S)-3-methyl-2-oxopentanoate + H2O  (system)
   Genes: ilvD

2. branched-chain-amino-acid aminotransferase;isoleucine transaminase;L-isoleucine:2-oxoglutarate aminotransferase, EC 2.6.1.42
   2-oxoglutarate + L-isoleucine ⇌ (S)-3-methyl-2-oxopentanoate + L-glutamate  (system)
   Genes: CKV63_RS02120

3. (S)-2-aceto-2-hydroxybutanoate synthase;acetohydroxybutanoate synthase;pyruvate:2-oxobutanoate acetaldehydetransferase (decarboxylating), EC 2.2.1.6
   2-oxobutanoate + H+ + pyruvate → (S)-2-aceto-2-hydroxybutanoate + CO2  (system)
   Genes: ilvN or ilvB or ilvB